One subsystem of ModelinRefCondition_sucsal_c (bgoli/cbmpy-dev), a genome-scale metabolic model of an organism or community that the file does not name: 11 reactions.
The model file names no subsystems; reactions are grouped by the subsystem or pathway that their identifiers have in BiGG, VMH, KEGG or MetaCyc, so a group may be only a fragment of its pathway.

1. Mehler reaction, EC 1.6.3.2
   H+ + 0.5 O2 + Nicotinamide adenine dinucleotide phosphate - reduced -> H2O + Nicotinamide adenine dinucleotide phosphate  (cytosol)

2. photosystem I (ferrocytochrome)
   2 Ferrocytochrome c6 [thylakoid lumen] + 2 Oxidized ferredoxin [cytosol] + 2 Photon [cytosol] -> 2 Ferricytochrome c6 [thylakoid lumen] + 2 Reduced ferredoxin [cytosol]

3. ferredoxin---NADP+ reductase, EC 1.18.1.2
   H+ + Nicotinamide adenine dinucleotide phosphate + 2 Reduced ferredoxin <-> Nicotinamide adenine dinucleotide phosphate - reduced + 2 Oxidized ferredoxin  (cytosol)

4. photosystem I (plastocyanin)
   2 Plastocyanin(Cu+) [thylakoid lumen] + 2 Oxidized ferredoxin [cytosol] + 2 Photon [cytosol] -> 2 Plastocyanin(Cu2+) [thylakoid lumen] + 2 Reduced ferredoxin [cytosol]

5. Cyclic Electron Flow
   2 H+ [cytosol] + Plastoquinone [thylakoid lumen] + 2 Reduced ferredoxin [cytosol] -> Plastoquinol [thylakoid lumen] + 2 Oxidized ferredoxin [cytosol]

6. cytochrome oxidase bd (plastocianine-8_ 2 protons) (lumen)
   Plastoquinol + 0.5 O2 -> Plastoquinone + H2O  (thylakoid lumen)

7. photosystem II
   2 H+ [cytosol] + Plastoquinone [thylakoid lumen] + H2O [thylakoid lumen] + 2 Photon [cytosol] -> 2 H+ [thylakoid lumen] + Plastoquinol [thylakoid lumen] + 0.5 O2 [thylakoid lumen]

8. cytochrome b6/f complex
   2 H+ [cytosol] + Plastoquinol [thylakoid lumen] + 2 Plastocyanin(Cu2+) [thylakoid lumen] -> 4 H+ [thylakoid lumen] + Plastoquinone [thylakoid lumen] + 2 Plastocyanin(Cu+) [thylakoid lumen]

9. cytochrome c oxidase, synechocystis (2 protons)
   4 H+ [cytosol] + 2 Plastocyanin(Cu+) [thylakoid lumen] + 0.5 O2 [thylakoid lumen] -> 2 H+ [thylakoid lumen] + 2 Plastocyanin(Cu2+) [thylakoid lumen] + H2O [thylakoid lumen]

10. cytochrome b6/f complex
   2 H+ [cytosol] + 2 Ferricytochrome c6 [thylakoid lumen] + Plastoquinol [thylakoid lumen] -> 4 H+ [thylakoid lumen] + 2 Ferrocytochrome c6 [thylakoid lumen] + Plastoquinone [thylakoid lumen]

11. cytochrome c oxidase, synechocystis (2 protons)
   4 H+ [cytosol] + 2 Ferrocytochrome c6 [thylakoid lumen] + 0.5 O2 [thylakoid lumen] -> 2 H+ [thylakoid lumen] + 2 Ferricytochrome c6 [thylakoid lumen] + H2O [thylakoid lumen]

Subsystem: Photosynthesis